Lysine metabolism in Escherichia coli KTE190
Subsystem of AGORA2 Escherichia coli KTE190, a genome-scale metabolic model of Escherichia coli KTE190, version 2.01. It holds 21 reactions and 24 genes.

1. Lysine biosynthesis AAA pathway 2/AcetylCoA to Lysine
   N2-Acetyl-L-aminoadipyl-delta-phosphate + NADPH => N2-Acetyl-L-aminoadipate semialdehyde + NADP+ + phosphate  (cytosol)
   Genes: WP_000799946.1 or WP_001289182.1 or A13Q_RS03955
   MetaNetX MNXR22677

2. N2-(D-1-carboxylethyl)-L-lysine:NADP+ oxidoreductase (L-lysine-forming)
   H2O + Lysopine + NADP+ <=> H+ + L-lysine + NADPH + Pyruvate  (cytosol)
   Genes: A13Q_RS19435 or WP_001304841.1

3. Lysine 2,3-aminomutase (EC 5.4.3.2)
   L-lysine <=> (3S)-3,6-Diaminohexanoate  (cytosol)
   Genes: A13Q_RS22575
   MetaNetX MNXR3345

4. lysine decarboxylase, EC 4.1.1.18
   H+ + L-lysine => 1,5-Diaminopentane + CO2  (cytosol)
   Genes: (WP_001295380.1 or WP_000978649.1) or A13Q_RS22650 or A13Q_RS20360
   MetaNetX MNXR3346

5. Cadaverine aminotranferase
   1,5-Diaminopentane + 2-Oxoglutarate => L-glutamate + H2O + H+ + Piperideine  (cytosol)

6. 5-aminopentanoate:2-oxoglutarate aminotransferase, EC 2.6.1.48
   5-Aminopentanoate + 2-Oxoglutarate <=> L-glutamate + 5-Oxopentanoate  (cytosol)
   MetaNetX MNXR30727

7. succinyldiaminopimelate transaminase, EC 2.6.1.17
   2-Oxoglutarate + N-Succinyl-LL-2,6-diaminoheptanedioate <=> L-glutamate + N-Succinyl-2-L-amino-6-oxoheptanedioate  (cytosol)
   Genes: 1181736.3.3988_8.peg
   MetaNetX MNXR32377

8. glutarate-semialdehyde:NAD+ oxidoreductase, EC 1.2.1.20
   H2O + NAD+ + 5-Oxopentanoate <=> Glutarate + 2 H+ + NADH  (cytosol)
   MetaNetX MNXR4009

9. glutaryl-CoA synthetase, EC 6.2.1.6
   ATP + CoA + Glutarate => ADP + glutaryl-CoA(5-) + phosphate  (cytosol)

10. Piperideine dehydrogenase, EC 1.5.1
   2 H2O + NAD+ + Piperideine => 5-Aminopentanoate + H+ + NADH  (cytosol)

11. Lysine racemase
   L-lysine <=> D-lysine  (cytosol)
   Genes: A13Q_RS09410 or A13Q_RS01695

12. D-2,6-Diaminohexanoic acid 5,6-aminomutase
   D-lysine <=> 2,5-Diaminohexanoate  (cytosol)
   Genes: WP_000045291.1

13. 4-hydroxy-tetrahydrodipicolinate synthase
   L-Aspartate 4-semialdehyde + Pyruvate <=> 4-hydroxy-tetrahydrodipicolinate + H2O + H+  (cytosol)
   Genes: 1181736.3.3018.peg

14. 4-hydroxy-tetrahydrodipicolinate reductase
   4-hydroxy-tetrahydrodipicolinate + H+ + NADH <=> H2O + NAD+ + 2,3,4,5-Tetrahydrodipicolinate  (cytosol)
   Genes: 1181736.3.471.peg

15. tetrahydrodipicolinate succinylase, EC 2.3.1.117
   H2O + Succinyl-CoA + 2,3,4,5-Tetrahydrodipicolinate => CoA + N-Succinyl-2-L-amino-6-oxoheptanedioate  (cytosol)
   Genes: 1181736.3.610.peg
   MetaNetX MNXR5036

16. N-acetyl-L,L-diaminopimelate deacetylase, EC 3.5.1.47
   H2O + N6-Acetyl-LL-2,6-diaminoheptanedioate <=> LL-2,6-Diaminoheptanedioate + Acetate  (cytosol)
   Genes: 1181736.3.4489_17.peg
   MetaNetX MNXR6536

17. diaminopimelate epimerase, EC 5.1.1.7
   LL-2,6-Diaminoheptanedioate <=> meso-2,6-Diaminoheptanedioate  (cytosol)
   Genes: A13Q_RS01865 or WP_001160654.1
   MetaNetX MNXR1432

18. diaminopimelate decarboxylase, EC 4.1.1.20
   meso-2,6-Diaminoheptanedioate + H+ => CO2 + L-lysine  (cytosol)
   Genes: 1181736.3.2714_21.peg or 1181736.3.4506_22.peg
   MetaNetX MNXR1430

19. HMR 6975, EC 2.1.1.43
   S-Adenosyl-L-methionine + Peptidyl-L-lysine => Protein N6-Methyl-L-Lysine + S-Adenosyl-L-homocysteine  (cytosol)
   Genes: A13Q_RS09945
   Rhea 51739; KEGG R03875

20. S-Adenosyl-L-Methionine:Cytochrome-C-L-Lysine N6-Methyltransferase, EC 2.1.1.43
   Protein N6-Methyl-L-Lysine + S-Adenosyl-L-methionine => Protein N6,N6-dimethyl-L-lysine + S-Adenosyl-L-homocysteine  (cytosol)
   Genes: A13Q_RS09945
   Rhea 54199; KEGG R04866

21. succinyl-diaminopimelate desuccinylase, EC 3.5.1.18
   H2O + N-Succinyl-LL-2,6-diaminoheptanedioate => LL-2,6-Diaminoheptanedioate + Succinate  (cytosol)
   Genes: 1181736.3.3011.peg
   MetaNetX MNXR4792